AGORA2 Salmonella enterica subsp enterica serovar Agona str 66 F 99: Pentose phosphate pathway
Organism: Salmonella enterica subsp enterica serovar Agona str 66 F 99
30 reactions and 54 genes.

- 5-Dehydro-D-gluconate + H+ + NADPH <-> D-gluconate + NADP+ in the cytosol. 5-dehydro-D-gluconate reductase (EC 1.1.1.69), encoded by (SA66_RS20745 or SA66_RS15255) or (WP_000998688.1 or WP_000125688.1).
- Gluconolactone + H2O <-> D-gluconate + H+ in the cytosol. D-Glucono-1,5-lactone lactonohydrolase (EC 3.1.1.17), encoded by WP_000210991.1.
- D-gluconate -> 2-Dehydro-3-deoxy-D-gluconate + H2O in the cytosol. Gluconate dehydratase (EC 4.2.1.39), encoded by WP_001273722.1 or SA66_RS18405.
- ATP + D-gluconate -> 6-Phospho-D-gluconate + ADP + H+ in the cytosol. gluconokinase (EC 2.7.1.12), encoded by (SA66_RS03970 or SA66_RS20755 or WP_000108340.1) or (SA66_RS03970 or WP_000108340.1 or SA66_RS20755).
- 6-Phospho-D-gluconate -> 2-Dehydro-3-deoxy-D-gluconate 6-phosphate + H2O in the cytosol. 6-phosphogluconate dehydratase (EC 4.2.1.12), encoded by 1265634.3.1120_2.peg.
- 2-Dehydro-3-deoxy-D-gluconate 6-phosphate -> Glyceraldehyde 3-phosphate + Pyruvate in the cytosol. 2-dehydro-3-deoxy-phosphogluconate aldolase (EC 4.1.2.14), no gene assigned.
- Glyceraldehyde 3-phosphate + Sedoheptulose 7-phosphate <-> D-Erythrose 4-phosphate + D-Fructose 6-phosphate in the cytosol. Transaldolase (EC 2.2.1.2), encoded by 1265634.3.3471_41.peg or 1265634.3.4391_41.peg.
- Sedoheptulose 1,7-bisphosphate <-> Dihydroxyacetone phosphate + D-Erythrose 4-phosphate in the cytosol. Sedoheptulose 1,7-bisphosphate D-glyceraldehyde-3-phosphate-lyase (EC 4.1.2.13), encoded by SA66_RS01975 or SA66_RS13230.
- D-Erythrose 4-phosphate + D-xylulose 5-phosphate(2-) <-> D-Fructose 6-phosphate + Glyceraldehyde 3-phosphate in the cytosol. Transketolase (EC 2.2.1.1), encoded by 1265634.3.1361_43.peg or 1265634.3.1362_44.peg or 1265634.3.412_42.peg or 1265634.3.4392_42.peg.
- H+ + Thiamine diphosphate + D-xylulose 5-phosphate(2-) <-> alpha,beta-Dihydroxyethyl-ThDP + Glyceraldehyde 3-phosphate in the cytosol. D-xylulose-5-phosphate:thiamin diphosphate glycolaldehydetransferase, encoded by WP_000006778.1.
- alpha-D-Ribose 5-phosphate + D-xylulose 5-phosphate(2-) <-> Glyceraldehyde 3-phosphate + Sedoheptulose 7-phosphate in the cytosol. Transketolase (EC 2.2.1.1), encoded by 1265634.3.1361_43.peg or 1265634.3.1362_44.peg or 1265634.3.412_42.peg or 1265634.3.4392_42.peg.
- ATP + Sedoheptulose 7-phosphate -> ADP + H+ + Sedoheptulose 1,7-bisphosphate in the cytosol. ATPSedoheptulose 7-phosphate 1-phosphotransferase (EC 2.7.1.11), encoded by SA66_RS13875.
- 6-Phospho-D-gluconate + NADP+ -> CO2 + NADPH + D-ribulose 5-phosphate(2-) in the cytosol. Phosphogluconate Dehydrogenase (EC 1.1.1.351, 1.1.1.44), encoded by 1265634.3.2651_18.peg.
- D-ribulose 5-phosphate(2-) <-> D-xylulose 5-phosphate(2-) in the cytosol. Ribulose 5-Phosphate 3-Epimerase (EC 5.1.3.1), encoded by (SA66_RS21335 or SA66_RS13960 or WP_000816286.1) or (SA66_RS12930 or WP_001747576.1).
- alpha-D-Ribose 5-phosphate <-> D-ribulose 5-phosphate(2-) in the cytosol. Ribose-5-Phosphate Isomerase (EC 5.3.1.6), encoded by SA66_RS01950 or WP_000189741.1.
- ATP + 2-deoxy-D-ribose -> 2-deoxy-D-ribose 5-phosphate(2-) + ADP + H+ in the cytosol. Deoxyribokinase (EC 2.7.1.15), encoded by SA66_RS17410 or WP_001520529.1 or WP_000350272.1 or SA66_RS16100 or WP_000844730.1.
- 2-deoxy-D-ribose 5-phosphate(2-) -> Acetaldehyde + Glyceraldehyde 3-phosphate in the cytosol. Deoxyribose-Phosphate Aldolase (EC 4.1.2.4), no gene assigned.
- 2-Deoxy-D-ribose 1-phosphate <-> 2-deoxy-D-ribose 5-phosphate(2-) in the cytosol. 2-Deoxy-D-Ribose 1-Phosphate 1, 5-Phosphomutase Ec:5.4.2.7, encoded by (SA66_RS16625 or WP_000816454.1) or SA66_RS10815.
- D-Glucose 6-phosphate + NADP+ -> 6-phospho-D-glucono-1,5-lactone + H+ + NADPH in the cytosol. glucose 6-phosphate dehydrogenase, encoded by SA66_RS05465 or (WP_000301711.1 or WP_000240837.1).
- 6-phospho-D-glucono-1,5-lactone + H2O -> 6-Phospho-D-gluconate + H+ in the cytosol. 6-Phosphogluconolactonase (EC 3.1.1.31), encoded by 1265634.3.3965_32.peg.
- D-glucose [periplasm] + H2O [periplasm] + Ubiquinone-8 [cytosol] -> D-gluconate [periplasm] + H+ [periplasm] + Ubiquinol-8 [cytosol]. Glucose dehydrogenase (ubiquinone-8 as acceptor), periplasmatic, no gene assigned.
- Sedoheptulose + ATP <-> Sedoheptulose 1-phosphate + ADP + H+ in the cytosol. ATP:Sedoheptulose 1-Phosphotransferase (EC 2.7.1.3), encoded by SA66_RS12200.
- 5-Dehydro-D-gluconate + H+ + NADH <-> L-Idonate + NAD+ in the cytosol. L-idonate 5-dehydrogenase (EC 1.1.1.264), encoded by (SA66_RS20750 or WP_001131634.1 or WP_000453362.1 or SA66_RS15245) or (SA66_RS20750 or WP_001131634.1 or WP_000453362.1 or SA66_RS15245).
- 5-Dehydro-D-gluconate + H+ + NADPH -> L-Idonate + NADP+ in the cytosol. L-indonate 5-dehydrogenase (NADP) (EC 1.1.1.264), encoded by (SA66_RS15245 or WP_000453362.1 or SA66_RS20750 or WP_001131634.1) or (WP_001131634.1 or SA66_RS20750 or WP_000453362.1 or SA66_RS15245).
- alpha-D-Ribose 1-phosphate <-> alpha-D-Ribose 5-phosphate in the cytosol. Phosphopentomutase (EC 5.4.2.-, 5.4.2.2, 5.4.2.7), encoded by (SA66_RS16625 or WP_000816454.1) or SA66_RS10815.
- ATP + alpha-D-Ribose 5-phosphate <-> AMP + H+ + 5-Phospho-alpha-D-ribose 1-diphosphate in the cytosol. Phosphoribosylpyrophosphate Synthetase (EC 2.7.6.1), encoded by (WP_001518537.1 or SA66_RS05795) or WP_000226841.1.
- ATP + D-ribose -> ADP + H+ + alpha-D-Ribose 5-phosphate in the cytosol. Ribokinase (EC 2.7.1.15), encoded by WP_001520529.1 or SA66_RS17410 or WP_000350272.1 or SA66_RS16100 or WP_000844730.1.
- ATP + D-ribulose -> ADP + H+ + D-ribulose 5-phosphate(2-) in the cytosol. D-Ribulokinase (EC 2.7.1.47), encoded by (WP_000951827.1 or SA66_RS02645) or (WP_001182167.1 or SA66_RS13260).
- ATP + L-Ribulose -> ADP + H+ + L-Ribulose 5-phosphate in the cytosol. L-ribulokinase (L-ribulose) (EC 2.7.1.16), encoded by WP_000951827.1 or SA66_RS02645.
- ATP + D-xylulose -> ADP + H+ + D-xylulose 5-phosphate(2-) in the cytosol. Xylulokinase (EC 2.7.1.17), encoded by SA66_RS14525.

Genes: SA66_RS20745, SA66_RS15255, WP_000998688.1, WP_000125688.1, SA66_RS17410, WP_001520529.1, WP_000350272.1, SA66_RS16100, WP_000844730.1, 1265634.3.1120_2.peg, SA66_RS01975, SA66_RS13230, WP_000210991.1, SA66_RS05465, WP_000301711.1, WP_000240837.1, WP_001273722.1, SA66_RS18405, 1265634.3.2651_18.peg, SA66_RS03970, SA66_RS20755, WP_000108340.1, SA66_RS12200, SA66_RS20750, WP_001131634.1, WP_000453362.1, SA66_RS15245, SA66_RS13875, 1265634.3.3965_32.peg, SA66_RS16625, WP_000816454.1, SA66_RS10815, WP_001518537.1, SA66_RS05795, WP_000226841.1, WP_000951827.1, SA66_RS02645, WP_001182167.1, SA66_RS13260, SA66_RS21335, SA66_RS13960, WP_000816286.1, SA66_RS12930, WP_001747576.1, SA66_RS01950, WP_000189741.1, 1265634.3.3471_41.peg, 1265634.3.4391_41.peg, WP_000006778.1, 1265634.3.1361_43.peg, 1265634.3.1362_44.peg, 1265634.3.412_42.peg, 1265634.3.4392_42.peg, SA66_RS14525